Fructose and mannose metabolism in Veillonella parvula HSIVP1
Subsystem of 1316254.3 (emmamglass/PATHGENN), a genome-scale metabolic model of Veillonella parvula HSIVP1. It holds 7 reactions and 10 genes.
The model file names no subsystems; reactions are grouped by the subsystem or pathway that their identifiers have in BiGG, VMH, KEGG or MetaCyc, so a group may be only a fragment of its pathway.
Identifiers like marf:CJ739_2575 are KEGG genes, often of other species, which seem to stand in for this genome's matching genes.

1. beta-D-Fructan fructohydrolase (rxn15088_c), EC 3.2.1.80
   Levan + H2O ⇌ D-Fructose  (cytosol)
   Genes: marf:CJ739_2575

2. Protein-N(pai)-phosphohistidine:sugar N(pai)-phosphotransferase (rxn06348_c), EC 2.7.1.69
   D-Fructose + Protein N-pros-phosphohistidine ⇌ D-fructose-1-phosphate + Protein histidine  (cytosol)
   Genes: vpr:Vpar_1578

3. D-Fructose 1-phosphate D-glyceraldehyde-3-phosphate-lyase (rxn38459_c), EC 4.1.2.13
   D-fructose-1-phosphate ⇌ D-Glyceraldehyde + Glycerone-phosphate  (cytosol)
   Genes: vrm:44547418_01220 or scj:SCANT_v1c09820

4. Fructose-1-Phosphate Kinase (rxn30019_c), EC 2.7.1.56
   ATP + D-fructose-1-phosphate ⇌ ADP + H+ + D-fructose-1,6-bisphosphate  (cytosol)
   Genes: vpr:Vpar_1577

5. Protein-N(pai)-phosphohistidine:sugar N(pai)-phosphotransferase (rxn06224_c), EC 2.7.1.69
   D-Mannitol + Protein N-pros-phosphohistidine ⇌ 1-O-phosphonato-D-mannitol + Protein histidine  (cytosol)
   Genes: dat:HRM2_08670

6. D-Allose-6-Phosphate Aldose-Ketose-Isomerase (rxn08113_c), EC 5.3.1.-
   D-Allose 6-phosphate ⇌ Allulose 6-phosphate  (cytosol)
   Genes: vpr:Vpar_1094 or pcay:FRD00_24375 or tte:TTE0146

7. Mannose-1-Phosphate Guanylyltransferase (rxn33633_c), EC 2.7.7.13
   D-Mannose1-phosphate + GTP → PPi + GDP-mannose  (cytosol)
   Genes: ful:C4N20_04100

Genes: marf:CJ739_2575, vrm:44547418_01220, scj:SCANT_v1c09820, vpr:Vpar_1578, vpr:Vpar_1094, pcay:FRD00_24375, tte:TTE0146, dat:HRM2_08670, vpr:Vpar_1577, ful:C4N20_04100